Citrate cycle (TCA cycle) in [Eubacterium] ramulus 2 (metagenomic species pangenome msp_0464)
Subsystem of Gut microbiome atlas model msp_0464, a genome-scale metabolic model of [Eubacterium] ramulus 2 (metagenomic species pangenome msp_0464). It holds 8 reactions.
The model file names no subsystems; reactions are grouped by the subsystem or pathway that their identifiers have in BiGG, VMH, KEGG or MetaCyc, so a group may be only a fragment of its pathway.

1. (S)-malate:NAD+ oxidoreductase, EC 1.1.1.37
   NAD + L-Malate <-> NADH + Oxaloacetate + H+  (cytosol)

2. Pyruvate:carbon-dioxide ligase (ADP-forming), EC 6.4.1.1
   ATP + Pyruvate + H2CO3 <-> ADP + Phosphate + Oxaloacetate + H+  (cytosol)

3. Citrate oxaloacetate-lyase ((pro-3S)-CH2COO- -> acetyl-CoA), EC 2.3.3.1, 2.3.3.3, 4.1.3.7
   H2O + Acetyl-CoA + Oxaloacetate -> CoA + H+ + Citrate  (cytosol)

4. citrate hydro-lyase, EC 4.2.1.3, 4.2.1.4
   Citrate <-> H2O + cis-Aconitate  (cytosol)

5. isocitrate hydro-lyase, EC 4.2.1.3
   Isocitrate <-> H2O + cis-Aconitate  (cytosol)

6. (S)-Malate hydro-lyase, EC 4.2.1.2
   L-Malate <-> H2O + Fumarate  (cytosol)

7. Succinate:ubiquinone oxidoreductase, EC 1.3.5.1
   Succinate + Q <-> Fumarate + QH2  (cytosol)

8. 2-oxoglutarate:ferredoxin oxidoreductase (decarboxylating), EC 1.2.7.3
   CoA + 2-Oxoglutarate + 2 Oxidizedferredoxin -> CO2 + 2 H+ + Succinyl-CoA + 2 Reducedferredoxin  (cytosol)